mitoMAP (james-os/Metabolic-pipeline): Fatty acid elongation in mitochondria
Organism: Mus musculus
7 reactions and 4 genes.

1. MECR16C mitoMap trans-Hexadec-2-enoyl-CoA + NADPH + H+ --> Palmitoyl-CoA + NADP+ (MECR16C_mitoMap)
   (S)-3-Hydroxyhexadecanoyl-CoA + H + NADPH => NADP + Palmitoyl-CoA  (mitochondrion)
   Genes: Mecr or ENSG00000116353

2. ACOT2 mitoMap Palmitoyl-CoA + H2O --> CoA + Hexadecanoic acid (ACOT2_mitoMap)
   H2O + Palmitoyl-CoA => CoA + Hexadecanoic acid  (mitochondrion)
   Genes: Acot2 or ENSG00000119673

3. MECR14C mitoMap trans-Tetradec-2-enoyl-CoA + NADPH + H+ --> Tetradecanoyl-CoA + NADP+ (MECR14C_mitoMap)
   trans-Tetradec-2-enoyl-CoA + H + NADPH => NADP + Tetradecanoyl-CoA  (mitochondrion)
   Genes: Mecr or ENSG00000116353

4. r0638 Lauroyl-CoA + NADP+ --> 2-trans-Dodecenoyl-CoA + NADPH + H+ (r0638)
   2-trans-Dodecenoyl-CoA + H + NADPH => Lauroyl-CoA + NADP  (mitochondrion)
   Genes: Mecr or ENSG00000116353

5. r0735 Decanoyl-CoA + NADP+ --> trans-Dec-2-enoyl-CoA + NADPH + H+ (r0735)
   trans-Dec-2-enoyl-CoA + H + NADPH => Decanoyl-CoA + NADP  (mitochondrion)
   Genes: Mecr or ENSG00000116353

6. r0633 Octanoyl-CoA + NADP+ --> trans-Oct-2-enoyl-CoA + NADPH + H+ (r0633)
   trans-Oct-2-enoyl-CoA + H + NADPH => NADP + Octanoyl-CoA  (mitochondrion)
   Genes: Mecr or ENSG00000116353

7. r0791 trans-Hex-2-enoyl-CoA + NADPH + H+ --> Hexanoyl-CoA + NADP+ (r0791)
   trans-Hex-2-enoyl-CoA + H + NADPH => Hexanoyl-CoA + NADP  (mitochondrion)
   Genes: Mecr or ENSG00000116353